One subsystem of 1009464.3 (emmamglass/Gardnerella_Pangenome), a genome-scale metabolic model of Gardnerella vaginalis HMP9231: 7 reactions and 7 genes.
The model file names no subsystems; reactions are grouped by the subsystem or pathway that their identifiers have in BiGG, VMH, KEGG or MetaCyc, so a group may be only a fragment of its pathway.
Identifiers like ful:C4N20_04100 are KEGG genes, often of other species, which seem to stand in for this genome's matching genes.

1. Mannose-1-Phosphate Guanylyltransferase, EC 2.7.7.13
   D-Mannose1-phosphate + GTP -> GDP-mannose + PPi  (cytosol)
   Genes: ful:C4N20_04100

2. D-Fructose 1-phosphate D-glyceraldehyde-3-phosphate-lyase, EC 4.1.2.13
   D-fructose-1-phosphate <-> D-Glyceraldehyde + Glycerone-phosphate  (cytosol)
   Genes: gvh:HMPREF9231_1338

3. L-Fuculose-1-Phosphate Lactaldehyde-Lyase, EC 4.1.2.17
   L-Fuculose1-phosphate <-> L-Lactaldehyde + Glycerone-phosphate  (cytosol)
   Genes: rpne:NCTC8284_00979

4. D-Mannose 6-phosphate 1,6-phosphomutase, EC 5.4.2.8
   D-Mannose1-phosphate <-> D-mannose-6-phosphate  (cytosol)
   Genes: hea:HL652_03140

5. ATP:D-fructose 6-phosphotransferase, EC 2.7.1.1, 2.7.1.4
   ATP + D-Fructose <-> ADP + H+ + 6-O-phosphonato-beta-D-fructofuranose  (cytosol)
   Genes: gvh:HMPREF9231_0350

6. L-fucose:NAD+ 1-oxidoreductase, EC 1.1.1.122
   L-Fucose + NAD <-> L-Fucono-1,5-lactone + NADH + H+  (cytosol)
   Genes: gvg:HMPREF0421_20694

7. L-Fuconate hydro-lyase, EC 4.2.1.68
   L-Fuconate -> 2-Dehydro-3-deoxy-L-fuconate + H2O  (cytosol)
   Genes: gvh:HMPREF9231_0870

Subsystem: Fructose and mannose metabolism